Biosynthesis of ansamycins in Chlamydia trachomatis serovar A (strain HAR-13 / ATCC VR-571B)
Subsystem of Path2Models BMID000000141061, a genome-scale metabolic model of Chlamydia trachomatis serovar A (strain HAR-13 / ATCC VR-571B). It holds 1 reaction and 1 gene.
The model assigns no subsystems; reactions are grouped by the KEGG pathway of their KEGG reaction, so a group may be only a fragment of its pathway. Arrows are two-way because the pipeline did not curate directions.

reaction | equation | compartment | EC | gene rule | PMID
sedoheptulose-7-phosphate:D-glyceraldehyde-3-phosphate glycolaldehydetransferase | sedoheptulose 7-phosphate(2-) + 1-deoxy-1-imino-D-erythrose 4-phosphate <-> 3-amino-3-deoxy-D-fructose 6-phosphate + D-ribose 5-phosphate | intracellular | 2.2.1.-, 2.2.1.1 | CTA_0819 | -